One subsystem of Klebsiella_oxytoca_Metacyc (JunGeng/Microbiota-D3), a genome-scale metabolic model of Klebsiella oxytoca: 5 reactions and 10 genes.

- O-(S-2E-decenoylpantetheine-4'-phosphoryl)-L-serine residue <=> Cis-delta-3-decenoyl-ACPs in the system. trans-2-decenoyl-ACP isomerase;(2E)-dec-2-enoyl-[acp] isomerase;trans-2-decenoyl-[acyl-carrier-protein] isomerase;trans-2-decenoyl-[acyl-carrier protein] isomerase (EC 5.3.3.14), encoded by WP_004849514.1.
- Cis-delta-3-decenoyl-ACPs + Malonyl-acyl-carrierprotein- + H+ => Acyl carrier protein + CO2 + O-[S-3-oxo-(5Z-dodecenoylpantetheine)-4'-phosphoryl]-L-serine residue in the system. (5Z)-3-oxo-dodec-5-enoyl-[acp] synthase;beta-keto-cis-Delta5-dodecenoyl-[acp] synthase (EC 2.3.1.179, 2.3.1.41), encoded by WP_014226566.1 or WP_014230276.1. PMID 11566998.
- NADPH + H+ + O-[S-3-oxo-(5Z-dodecenoylpantetheine)-4'-phosphoryl]-L-serine residue => NADP+ + O-[S-(3R)-hydroxy-(5Z)-dodecenoylpantetheine-4'-phosphoryl]-L-serine residue in the system. 3-oxo-cis-Delta5-dodecenoyl-[acp] reductase (EC 1.1.1.100), encoded by WP_004131399.1 or WP_014228506.1 or WP_032747432.1 or WP_032751011.1 or WP_047723785.1.
- O-[S-(3R)-hydroxy-(5Z)-dodecenoylpantetheine-4'-phosphoryl]-L-serine residue => O-[S-(2E,5Z-dodecadienoylpantetheine)-4'-phosphoryl]-L-serine residue + H2O in the system. 3-hydroxy cis Delta5-dodecenoyl-[acp] dehydratase (EC 4.2.1.59), encoded by fabZ [WP_004098761.1].
- NADH + H+ + O-[S-(2E,5Z-dodecadienoylpantetheine)-4'-phosphoryl]-L-serine residue => Cis-Delta5-dodecenoyl-ACPs + NAD+ in the system. cis-Delta5-dodecenoyl-[acp]:NAD+ oxidoreductase (EC 1.3.1.9), encoded by WP_004121225.1.

Subsystem: (5Z)-dodecenoate biosynthesis II